One subsystem of B_wexlerae (DriesClose/Validation-PaRMMoSaHN), a genome-scale metabolic model of an organism or community that the file does not name: 3 reactions and 3 genes.

1. dTTP:alpha-D-glucose-1-phosphate thymidylyltransferase, EC 2.7.7.24
   Glucose-1-phosphate + TTP ⇌ PPi + dTDPglucose  (cytosol)
   Genes: KMAKEL_01395

2. dTDPglucose 4,6-hydro-lyase, EC 4.2.1.46
   dTDPglucose → H2O + dTDP-4-oxo-6-deoxy-D-glucose  (cytosol)
   Genes: KMAKEL_01400

3. dTDP-4-dehydro-6-deoxy-D-glucose 3,5-epimerase, EC 5.1.3.13
   dTDP-4-oxo-6-deoxy-D-glucose ⇌ dTDP-4-oxo-L-rhamnose  (cytosol)
   Genes: KMAKEL_05215

Subsystem: dTDP-L-daunosamine biosynthesis